Cardiolipin Biosynthesis CL(a-13:0/a-21:0/a-21:0/i-19:0)[rac] (SMP0369425)

Organism: Homo sapiens
Category: Metabolite Pathway / Metabolic

Summary:
Cardiolipin (CL) is an important component of the inner mitochondrial membrane where it constitutes about 20% of the total lipid composition. It is essential for the optimal function of numerous enzymes that are involved in mitochondrial energy metabolism (Wikipedia). Cardiolipin biosynthesis occurs mainly in the mitochondria, but there also exists an alternative synthesis route for CDP-diacylglycerol that takes place in the endoplasmic reticulum. This second route may supplement this pathway. All membrane-localized enzymes are coloured dark green in the image. First, dihydroxyacetone phosphate (or glycerone phosphate) from glycolysis is used by the cytosolic enzyme glycerol-3-phosphate dehydrogenase [NAD(+)] to synthesize sn-glycerol 3-phosphate. Second, the mitochondrial outer membrane enzyme glycerol-3-phosphate acyltransferase esterifies an acyl-group to the sn-1 position of sn-glycerol 3-phosphate to form 1-acyl-sn-glycerol 3-phosphate (lysophosphatidic acid or LPA). Third, the enzyme 1-acyl-sn-glycerol-3-phosphate acyltransferase converts LPA into phosphatidic acid (PA or 1,2-diacyl-sn-glycerol 3-phosphate) by esterifying an acyl-group to the sn-2 position of the glycerol backbone. PA is then transferred to the inner mitochondrial membrane to continue cardiolipin synthesis. Fourth, magnesium-dependent phosphatidate cytidylyltransferase catalyzes the conversion of PA into CDP-diacylglycerol. Fifth, CDP-diacylglycerol--glycerol-3-phosphate 3-phosphatidyltransferase synthesizes phosphatidylglycerophosphate (PGP). Sixth, phosphatidylglycerophosphatase and protein-tyrosine phosphatase dephosphorylates PGP to form phosphatidylglycerol (PG). Last, cardiolipin synthase catalyzes the synthesis of cardiolipin by transferring a phosphatidyl group from a second CDP-diacylglycerol to PG. It requires a divalent metal cation cofactor.

Proteins:
Glycerol-3-phosphate dehydrogenase [NAD(+)], cytoplasmic (GPD1, P21695); 1-Acyl-sn-glycerol-3-phosphate acyltransferase epsilon (AGPAT5, Q9NUQ2); Phosphatidate cytidylyltransferase 2 (CDS2, O95674); CDP-diacylglycerol--glycerol-3-phosphate 3-phosphatidyltransferase, mitochondrial (PGS1, Q32NB8); Phosphatidylglycerophosphatase and protein-tyrosine phosphatase 1 (PTPMT1, Q8WUK0); Cardiolipin synthase (CRLS1, Q9UJA2); Glycerol-3-phosphate acyltransferase

Genes in the diagram:
GPAM

Metabolites:
Anteisoheneicosanoyl-CoA; Anteisotridecanoyl-CoA; CDP-DG(a-13:0/a-21:0); CDP-DG(a-21:0/i-19:0); Coenzyme A; Cytidine monophosphate; Cytidine triphosphate; Dihydroxyacetone phosphate; Glycerol 3-phosphate; Hydrogen Ion; LysoPA(a-13:0/0:0); NAD; NADH; PA(a-13:0/a-21:0); PG(16:0/16:0); PGP(a-13:0/a-21:0); Phosphate; Pyrophosphate; Water

Reactions among these elements:
1. Dihydroxyacetone phosphate + NADH => Glycerol 3-phosphate + NAD; catalysed by Glycerol-3-phosphate dehydrogenase [NAD(+)], cytoplasmic (GPD1)
2. Anteisotridecanoyl-CoA + Glycerol 3-phosphate => Coenzyme A + LysoPA(a-13:0/0:0); catalysed by Glycerol-3-phosphate acyltransferase (GPAM)
3. LysoPA(a-13:0/0:0) + Anteisoheneicosanoyl-CoA => PA(a-13:0/a-21:0) + Coenzyme A; catalysed by 1-Acyl-sn-glycerol-3-phosphate acyltransferase epsilon (AGPAT5)
4. Cytidine triphosphate + PA(a-13:0/a-21:0) => Pyrophosphate + CDP-DG(a-13:0/a-21:0); catalysed by Phosphatidate cytidylyltransferase 2 (CDS2)
5. CDP-DG(a-13:0/a-21:0) + Glycerol 3-phosphate => PGP(a-13:0/a-21:0) + Cytidine monophosphate; catalysed by CDP-diacylglycerol--glycerol-3-phosphate 3-phosphatidyltransferase, mitochondrial (PGS1)

References:
PMID 16678169, PMID 21173190, PMID 22409430, PMID 16460752, PMID 24549054, PMID 7772607, PMID 14702039, PMID 17974005